AGORA2 Escherichia coli KTE23: Taurine and hypotaurine metabolism
Organism: Escherichia coli KTE23
3 reactions and 7 genes.

1. 3-Sulfoalanine Carboxy-Lyase, EC 4.1.1.15, 4.1.1.29
   L-cysteate(1-) + proton -> Carbon dioxide + Taurine  (cytosol)
   Genes: WP_001523719.1 or WP_001295380.1

2. L-arginine:taurine amidinotransferase
   L-arginine + Taurine <-> Ornithine + Taurocyamine  (cytosol)
   Genes: WEE_RS20505 or WEE_RS08645 or WEE_RS16580 or WEE_RS00795

3. Hypotaurine:NAD+ Oxidoreductase
   Water + Hypotaurine + Nicotinamide adenine dinucleotide <-> proton + Nicotinamide adenine dinucleotide - reduced + Taurine  (cytosol)
   Genes: WP_001525862.1